A KEGG organism pathway
Organism: Citrobacter amalonaticus FDAARGOS_165 (Prokaryotes > Bacteria > Enterobacteria > Citrobacter)
The steps and any description are KEGG's general ones. This genome's genes are matched to them by orthology.
Only part of this genome's gene assignments is listed here.

## Reactions
UDP-glucose => UDP-glucuronate. UDP-glucose + H2O + 2 NAD+ <=> UDP-glucuronate + 2 NADH + 2 H+ (R00286, EC 1.1.1.22). Catalysed by UDPglucose 6-dehydrogenase: AL524_11775.
Ascorbate => L-Ascorbate 6-phosphate. Protein N(pi)-phospho-L-histidine + Ascorbate <=> Protein histidine + L-Ascorbate 6-phosphate (R07671, EC 2.7.1.194). Catalysed by ascorbate PTS system EIIA or EIIAB component: AL524_03985, AL524_20920; ascorbate PTS system EIIB component: AL524_03965, AL524_20925.
L-Xylulose 5-phosphate => L-Ribulose 5-phosphate. L-Ribulose 5-phosphate <=> L-Xylulose 5-phosphate (R03244, EC 5.1.3.22). Catalysed by L-ribulose-5-phosphate 3-epimerase: AL524_04570.
L-Ribulose 5-phosphate <=> D-Xylulose 5-phosphate (R05850, EC 5.1.3.4). Catalysed by L-ribulose-5-phosphate 4-epimerase: araD (AL524_04540), araD (AL524_22150).
D-Glucarate <=> 5-Dehydro-4-deoxy-D-glucarate. D-Glucarate <=> 5-Dehydro-4-deoxy-D-glucarate + H2O (R02752, EC 4.2.1.40). Catalysed by glucarate dehydratase: gudD (AL524_07860).
5-Dehydro-4-deoxy-D-glucarate <=> 2-Hydroxy-3-oxopropanoate + Pyruvate. 5-Dehydro-4-deoxy-D-glucarate <=> Pyruvate + 2-Hydroxy-3-oxopropanoate (R02754, EC 4.1.2.20). Catalysed by 2-dehydro-3-deoxyglucarate aldolase: AL524_23625.
2-Hydroxy-3-oxopropanoate + Pyruvate <=> 2-Dehydro-3-deoxy-D-glucarate (R03277, EC 4.1.2.20). Catalysed by 2-dehydro-3-deoxyglucarate aldolase: AL524_23625.
D-Glucarate <=> 2-Dehydro-3-deoxy-D-glucarate. D-Glucarate <=> 2-Dehydro-3-deoxy-D-glucarate + H2O (R08056, EC 4.2.1.40). Catalysed by glucarate dehydratase: gudD.
2-Dehydro-3-deoxy-L-arabinonate <=> 2,5-Dioxopentanoate. 2-Dehydro-3-deoxy-L-arabinonate <=> 2,5-Dioxopentanoate + H2O (R02278, EC 4.2.1.43). Catalysed by 2-keto-3-deoxy-L-arabinonate dehydratase: AL524_22380.
L-Galactonate => D-Tagaturonate. L-Galactonate + NAD+ <=> D-Tagaturonate + NADH + H+ (R12146, EC 1.1.1.414). Catalysed by L-galactonate 5-dehydrogenase: AL524_06760.
D-Galactarate <=> 5-Dehydro-4-deoxy-D-glucarate. D-Galactarate <=> 5-Dehydro-4-deoxy-D-glucarate + H2O (R05608, EC 4.2.1.42). Catalysed by galactarate dehydratase: garD (AL524_23635).
3-Dehydro-L-gulonate => 3-Dehydro-L-gulonate 6-phosphate. 3-Dehydro-L-gulonate + ATP <=> 3-Dehydro-L-gulonate 6-phosphate + ADP (R07127, EC 2.7.1.53). Catalysed by L-xylulokinase: AL524_04575.

Name of this pathway: Ascorbate and aldarate metabolism - Citrobacter amalonaticus FDAARGOS_165
KEGG pathway caf00053
Class: Metabolism > Carbohydrate metabolism
